One subsystem of KBase model GCF_001698225.1, a genome-scale metabolic model of Gordonia terrae: 8 reactions and 5 genes.
The model file names no subsystems; reactions are grouped by the subsystem or pathway that their identifiers have in BiGG, VMH, KEGG or MetaCyc, so a group may be only a fragment of its pathway.

1. rxn03012, EC 3.5.99.-
   L-2-Amino-6-oxopimelate => H2O + H+ + tetrahydrodipicolinate  (cytosol)

2. Succinyl-CoA:2,3,4,5-tetrahydropyridine-2,6-dicarboxylate N-succinyltransferase, EC 2.3.1.117
   CoA + N-Succinyl-L-2-amino-6-oxopimelate => H2O + Succinyl-CoA + tetrahydrodipicolinate  (cytosol)
   Genes: dapD [BCM27_RS17045]

3. N-Succinyl-LL-2,6-diaminoheptanedioate amidohydrolase, EC 3.5.1.18
   H2O + N-Succinyl-L-2,6-diaminopimelate <=> Succinate + LL-2,6-Diaminopimelate  (cytosol)
   Genes: dapE [BCM27_RS17035]

4. LL-2,6-Diaminoheptanedioate 2-epimerase, EC 5.1.1.7
   LL-2,6-Diaminopimelate <=> meso-2,6-Diaminopimelate  (cytosol)
   Genes: dapF [BCM27_RS11420]

5. UDP-N-acetylmuramoyl-L-alanyl-D-glutamate:(L)-meso-2,6-diaminoheptanedioate gamma-ligase (ADP-forming), EC 6.3.2.13
   ATP + meso-2,6-Diaminopimelate + UDP-N-acetylmuramoyl-L-alanyl-D-glutamate => ADP + Phosphate + H+ + UDP-N-acetylmuramoyl-L-alanyl-D-gamma-glutamyl-meso-2-6-diaminopimelate  (cytosol)
   Genes: BCM27_RS15475

6. UDP-N-acetylmuramoyl-L-alanyl-D-glutamyl-meso-2,6-diaminoheptanedioate:D-alanyl-D-alanine ligase(ADP-forming), EC 6.3.2.10, 6.3.2.15
   ATP + Ala-Ala + UDP-N-acetylmuramoyl-L-alanyl-D-gamma-glutamyl-meso-2-6-diaminopimelate => ADP + Phosphate + H+ + UDP-N-acetylmuramoyl-L-alanyl-D-glutamyl-6-carboxy-L-lysyl-D-alanyl- D-alanine  (cytosol)

7. meso-2,6-diaminoheptanedioate carboxy-lyase (L-lysine-forming), EC 4.1.1.20
   H+ + meso-2,6-Diaminopimelate => CO2 + L-Lysine  (cytosol)
   Genes: lysA [BCM27_RS09925]

8. 2,3,4,5-Tetrahydrodipicolinate:NADP+ oxidoreductase, EC 1.3.1.26
   NADPH + H+ + Dihydrodipicolinate => NADP + tetrahydrodipicolinate  (cytosol)

Genes: dapF, BCM27_RS15475, lysA, dapD, dapE

Subsystem: Lysine biosynthesis